Fatty acid synthesis in Propionibacterium avidum 44067
Subsystem of AGORA 1.03 Propionibacterium avidum 44067, a genome-scale metabolic model of Propionibacterium avidum 44067. It holds 108 reactions and 7 genes.

1. enoyl-[acyl-carrier-protein] reductase (NADH) (n-C10:0) (EAR100x), EC 2.3.1.-
   H+ + NADH + trans-Dec-2-enoyl-[acyl-carrier protein] -> Decanoyl-ACP (n-C10:0ACP) + NAD+  (cytosol)
   Genes: g.30858.CDS.730

2. 3-oxoacyl-[acyl-carrier-protein] synthase (n-C12:0) (3OAS120), EC 2.3.1.86
   Decanoyl-ACP (n-C10:0ACP) + H+ + Malonyl-[acyl-carrier protein] -> 3-Oxododecanoyl-[acyl-carrier protein] + acyl carrier protein + CO2  (cytosol)
   Genes: g.30858.CDS.1423 and g.30858.CDS.1558

3. 3-oxoacyl-[acyl-carrier-protein] reductase (n-C12:0) (3OAR120), EC 1.1.1.100, 2.3.1.-, 2.3.1.85
   3-Oxododecanoyl-[acyl-carrier protein] + H+ + NADPH <-> (R)-3-Hydroxydodecanoyl-[acyl-carrier protein] + NADP+  (cytosol)
   Genes: g.30858.CDS.971 or g.30858.CDS.2245

4. acyl-[acyl-carrier-protein] synthetase  (n-C12:0) (AACPS7), EC 6.2.1.
   acyl carrier protein + ATP + laurate -> AMP + Dodecanoyl-ACP (n-C12:0ACP) + Diphosphate  (cytosol)

5. 3-oxoacyl-[acyl-carrier-protein] synthase (n-C14:0) (3OAS140), EC 2.3.1.86
   Dodecanoyl-ACP (n-C12:0ACP) + H+ + Malonyl-[acyl-carrier protein] -> 3-Oxotetradecanoyl-[acyl-carrier protein] + acyl carrier protein + CO2  (cytosol)
   Genes: g.30858.CDS.1423 and g.30858.CDS.1558

6. 3-oxoacyl-[acyl-carrier-protein] reductase (n-C14:0) (3OAR140), EC 1.1.1.100, 2.3.1.-, 2.3.1.85
   3-Oxotetradecanoyl-[acyl-carrier protein] + H+ + NADPH <-> (R)-3-Hydroxytetradecanoyl-[acyl-carrier protein] + NADP+  (cytosol)
   Genes: g.30858.CDS.2245 or g.30858.CDS.971

7. Fatty-acyl-ACP synthase (n-C14:0ACP), reversed (FAS140ACPrev)
   acyl carrier protein + CO2 + H2O + Myristoyl-ACP (n-C14:0ACP) + 2 NADP+ -> Dodecanoyl-ACP (n-C12:0ACP) + 3 H+ + Malonyl-[acyl-carrier protein] + 2 NADPH  (cytosol)
   Genes: unknown gene

8. 3-oxoacyl-[acyl-carrier-protein] synthase (n-C10:0) (3OAS100), EC 2.3.1.86
   H+ + Malonyl-[acyl-carrier protein] + Octanoyl-ACP (n-C8:0ACP) -> 3-Oxodecanoyl-[acyl-carrier protein] + acyl carrier protein + CO2  (cytosol)
   Genes: g.30858.CDS.1558 and g.30858.CDS.1423

9. 3-oxoacyl-[acyl-carrier-protein] reductase (n-C10:0) (3OAR100), EC 1.1.1.100, 2.3.1.-, 2.3.1.85
   3-Oxodecanoyl-[acyl-carrier protein] + H+ + NADPH <-> (R)-3-Hydroxydecanoyl-[acyl-carrier protein] + NADP+  (cytosol)
   Genes: g.30858.CDS.2245 or g.30858.CDS.971

10. 10-methyl-undecanoyl-ACPmalonyl-[acyl-carrier-protein] C-acyltransferase (decarboxylating) (3OAS10M11)
   10-methyl-undecanoyl-ACP + H+ + Malonyl-[acyl-carrier protein] -> 12-methyl-3-oxo-tridecanoyl-ACP + acyl carrier protein + CO2  (cytosol)
   Genes: g.30858.CDS.1423 and g.30858.CDS.1558

11. 12-methyl-3-oxo-tridecanoyl-ACPNADP+ oxidoreductase (3OAR12M13)
   12-methyl-3-oxo-tridecanoyl-ACP + H+ + NADPH <-> 12-methyl-3-hydroxy-tridecanoyl-ACP + NADP+  (cytosol)
   Genes: g.30858.CDS.2245 or g.30858.CDS.971

12. 10-methyl-dodecanoyl-ACPmalonyl-[acyl-carrier-protein] C-acyltransferase (decarboxylating) (3OAS10M12)
   10-methyl-dodecanoyl-ACP + H+ + Malonyl-[acyl-carrier protein] -> 12-methyl-3-oxo-tetra-decanoyl-ACP + acyl carrier protein + CO2  (cytosol)
   Genes: g.30858.CDS.1423 and g.30858.CDS.1558

13. 12-methyl-3-oxo-tetra-decanoyl-ACPNADP+ oxidoreductase (3OAR12M14)
   12-methyl-3-oxo-tetra-decanoyl-ACP + H+ + NADPH <-> 12-methyl-3-hydroxy-tetra-decanoyl-ACP + NADP+  (cytosol)
   Genes: g.30858.CDS.971 or g.30858.CDS.2245

14. 12-methyl-3-hydroxy-tetra-decanoyl-ACP hydro-lyase (3HAD12M14)
   12-methyl-3-hydroxy-tetra-decanoyl-ACP -> 12-methyl-trans-tetra-dec-2-enoyl-ACP + H2O  (cytosol)
   Genes: unknown gene

15. 12-methyl-trans-tetra-dec-2-enoyl-ACPNAD+ oxidoreductase (A-specific) (EAR12M14x)
   12-methyl-trans-tetra-dec-2-enoyl-ACP + H+ + NADH -> 12-methyl-tetra-decanoyl-ACP + NAD+  (cytosol)
   Genes: g.30858.CDS.730

16. 12-methyl-tetra-decanoyl-ACPmalonyl-[acyl-carrier-protein] C-acyltransferase (decarboxylating) (3OAS12M14)
   12-methyl-tetra-decanoyl-ACP + H+ + Malonyl-[acyl-carrier protein] -> 14-methyl-3-oxo-hexa-decanoyl-ACP + acyl carrier protein + CO2  (cytosol)
   Genes: g.30858.CDS.1423 and g.30858.CDS.1558

17. 14-methyl-3-oxo-hexa-decanoyl-ACPNADP+ oxidoreductase (3OAR14M16)
   14-methyl-3-oxo-hexa-decanoyl-ACP + H+ + NADPH <-> 14-methyl-3-hydroxy-hexa-decanoyl-ACP + NADP+  (cytosol)
   Genes: g.30858.CDS.2245 or g.30858.CDS.971

18. 14-methyl-3-hydroxy-hexa-decanoyl-ACP hydro-lyase (3HAD14M16)
   14-methyl-3-hydroxy-hexa-decanoyl-ACP -> 14-methyl-trans-hexa-dec-2-enoyl-ACP + H2O  (cytosol)
   Genes: unknown gene

19. 14-methyl-trans-hexa-dec-2-enoyl-ACPNAD+ oxidoreductase (A-specific) (EAR14M16x)
   14-methyl-trans-hexa-dec-2-enoyl-ACP + H+ + NADH -> 14-methyl-hexa-decanoyl-ACP + NAD+  (cytosol)
   Genes: g.30858.CDS.730

20. 11-methyl-dodecanoyl-ACPmalonyl-[acyl-carrier-protein] C-acyltransferase (decarboxylating) (3OAS11M12)
   11-methyl-dodecanoyl-ACP + H+ + Malonyl-[acyl-carrier protein] -> 13-methyl-3-oxo-tetra-decanoyl-ACP + acyl carrier protein + CO2  (cytosol)
   Genes: g.30858.CDS.1558 and g.30858.CDS.1423

21. 13-methyl-3-oxo-tetra-decanoyl-ACPNADP+ oxidoreductase (3OAR13M14)
   13-methyl-3-oxo-tetra-decanoyl-ACP + H+ + NADPH <-> 13-methyl-3-hydroxy-tetra-decanoyl-ACP + NADP+  (cytosol)
   Genes: g.30858.CDS.971 or g.30858.CDS.2245

22. 13-methyl-3-hydroxy-tetra-decanoyl-ACP hydro-lyase (3HAD13M14)
   13-methyl-3-hydroxy-tetra-decanoyl-ACP -> 13-methyl-trans-tetra-dec-2-enoyl-ACP + H2O  (cytosol)
   Genes: unknown gene

23. 13-methyl-trans-tetra-dec-2-enoyl-ACPNAD+ oxidoreductase (A-specific) (EAR13M14x)
   13-methyl-trans-tetra-dec-2-enoyl-ACP + H+ + NADH -> 13-methyl-tetra-decanoyl-ACP + NAD+  (cytosol)
   Genes: g.30858.CDS.730

24. 13-methyl-tetra-decanoyl-ACPmalonyl-[acyl-carrier-protein] C-acyltransferase (decarboxylating) (3OAS13M14)
   13-methyl-tetra-decanoyl-ACP + H+ + Malonyl-[acyl-carrier protein] -> 15-methyl-3-oxo-hexa-decanoyl-ACP + acyl carrier protein + CO2  (cytosol)
   Genes: g.30858.CDS.1423 and g.30858.CDS.1558

25. 15-methyl-3-oxo-hexa-decanoyl-ACPNADP+ oxidoreductase (3OAR15M16)
   15-methyl-3-oxo-hexa-decanoyl-ACP + H+ + NADPH <-> 15-methyl-3-hydroxy-hexa-decanoyl-ACP + NADP+  (cytosol)
   Genes: g.30858.CDS.971 or g.30858.CDS.2245

26. 15-methyl-3-hydroxy-hexa-decanoyl-ACP hydro-lyase (3HAD15M16)
   15-methyl-3-hydroxy-hexa-decanoyl-ACP -> 15-methyl-trans-hexa-dec-2-enoyl-ACP + H2O  (cytosol)
   Genes: unknown gene

27. 15-methyl-trans-hexa-dec-2-enoyl-ACPNAD+ oxidoreductase (A-specific) (EAR15M16x)
   15-methyl-trans-hexa-dec-2-enoyl-ACP + H+ + NADH -> 15-methyl-hexa-decanoyl-ACP + NAD+  (cytosol)
   Genes: g.30858.CDS.730

28. 3-oxoacyl-[acyl-carrier-protein] synthase (n-C12:1) (3OAS121), EC 2.3.1.41
   cis-dec-3-enoyl-[acyl-carrier protein] (n-C10:1) + H+ + Malonyl-[acyl-carrier protein] -> 3-oxo-cis-dodec-5-enoyl-[acyl-carrier protein] + acyl carrier protein + CO2  (cytosol)

29. 12-methyl-tridecanoyl-ACPmalonyl-[acyl-carrier-protein] C-acyltransferase (decarboxylating) (3OAS12M13)
   12-methyl-tridecanoyl-ACP + H+ + Malonyl-[acyl-carrier protein] -> 14-methyl-3-oxo-pentadecanoyl-ACP + acyl carrier protein + CO2  (cytosol)
   Genes: g.30858.CDS.1558 and g.30858.CDS.1423

30. 14-methyl-3-oxo-pentadecanoyl-ACPNADP+ oxidoreductase (3OAR14M15)
   14-methyl-3-oxo-pentadecanoyl-ACP + H+ + NADPH <-> 14-methyl-3-hydroxy-pentadecanoyl-ACP + NADP+  (cytosol)
   Genes: g.30858.CDS.971 or g.30858.CDS.2245

31. 3-oxoacyl-[acyl-carrier-protein] synthase (n-C14:1) (3OAS141), EC 2.3.1.41
   cis-dodec-5-enoyl-[acyl-carrier protein] (n-C12:1) + H+ + Malonyl-[acyl-carrier protein] -> 3-oxo-cis-myristol-7-eoyl-[acyl-carrier protein] + acyl carrier protein + CO2  (cytosol)

32. 3-oxoacyl-[acyl-carrier-protein] synthase (n-C16:0) (3OAS160), EC 2.3.1.86
   H+ + Malonyl-[acyl-carrier protein] + Myristoyl-ACP (n-C14:0ACP) -> 3-Oxohexadecanoyl-[acyl-carrier protein] + acyl carrier protein + CO2  (cytosol)
   Genes: g.30858.CDS.1423 and g.30858.CDS.1558

33. 3-oxoacyl-[acyl-carrier-protein] reductase (n-C16:0) (3OAR160), EC 1.1.1.100, 2.3.1.-, 2.3.1.85
   3-Oxohexadecanoyl-[acyl-carrier protein] + H+ + NADPH <-> R-3-hydroxypalmitoyl-[acyl-carrier protein] + NADP+  (cytosol)
   Genes: g.30858.CDS.971 or g.30858.CDS.2245

34. 3-oxoacyl-[acyl-carrier-protein] synthase (n-C16:1) (3OAS161), EC 2.3.1.41
   H+ + Malonyl-[acyl-carrier protein] + cis-tetradec-7-enoyl-[acyl-carrier protein] (n-C14:1) -> 3-oxo-cis-palm-9-eoyl-[acyl-carrier protein] + acyl carrier protein + CO2  (cytosol)

35. 3-oxoacyl-[acyl-carrier-protein] synthase (n-C18:0) (3OAS180), EC 2.3.1.41
   H+ + Malonyl-[acyl-carrier protein] + Palmitoyl-ACP (n-C16:0ACP) -> 3-Oxooctadecanoyl-[acyl-carrier protein] + acyl carrier protein + CO2  (cytosol)
   Genes: g.30858.CDS.1423 and g.30858.CDS.1558

36. 3-oxoacyl-[acyl-carrier-protein] reductase (n-C18:0) (3OAR180), EC 1.1.1.100
   3-Oxooctadecanoyl-[acyl-carrier protein] + H+ + NADPH <-> (R)-3-Hydroxyoctadecanoyl-[acyl-carrier protein] + NADP+  (cytosol)
   Genes: g.30858.CDS.971 or g.30858.CDS.2245

37. 3-oxoacyl-[acyl-carrier-protein] synthase (n-C18:1) (3OAS181), EC 2.3.1.179
   H+ + cis-hexadec-9-enoyl-[acyl-carrier protein] (n-C16:1) + Malonyl-[acyl-carrier protein] -> 3-oxo-cis-vacc-11-enoyl-[acyl-carrier protein] + acyl carrier protein + CO2  (cytosol)

38. 2-methylpropionyl-ACPmalonyl-[acyl-carrier-protein] C-acyltransferase (decarboxylating) (3OAS2M3)
   2-methylpropionyl-ACP,isobutyryl-ACP + H+ + Malonyl-[acyl-carrier protein] -> 4-methyl-3-oxo-pentanoyl-ACP + acyl carrier protein + CO2  (cytosol)
   Genes: g.30858.CDS.1423 and g.30858.CDS.1558

39. 4-methyl-3-oxo-pentanoyl-ACPNADP+ oxidoreductase (3OAR4M5)
   4-methyl-3-oxo-pentanoyl-ACP + H+ + NADPH <-> 4-methyl-3-hydroxy-pentanoyl-ACP + NADP+  (cytosol)
   Genes: g.30858.CDS.971 or g.30858.CDS.2245

40. 3-methylbutanoyl-ACPmalonyl-[acyl-carrier-protein] C-acyltransferase (decarboxylating) (3OAS3M4)
   3-methylbutanoyl-ACP,isovaleryl-ACP + H+ + Malonyl-[acyl-carrier protein] -> 5-methyl-3-oxo-hexanoyl-ACP + acyl carrier protein + CO2  (cytosol)
   Genes: g.30858.CDS.1558 and g.30858.CDS.1423

41. 5-methyl-3-oxo-hexanoyl-ACPNADP+ oxidoreductase (3OAR5M6)
   5-methyl-3-oxo-hexanoyl-ACP + H+ + NADPH <-> 5-methyl-3-hydroxy-hexanoyl-ACP + NADP+  (cytosol)
   Genes: g.30858.CDS.2245 or g.30858.CDS.971

42. 5-methyl-3-hydroxy-hexanoyl-ACP hydro-lyase (3HAD5M6)
   5-methyl-3-hydroxy-hexanoyl-ACP -> 5-methyl-trans-hex-2-enoyl-ACP + H2O  (cytosol)
   Genes: unknown gene

43. 5-methyl-trans-hex-2-enoyl-ACPNAD+ oxidoreductase (A-specific) (EAR5M6x)
   5-methyl-trans-hex-2-enoyl-ACP + H+ + NADH -> 5-methyl-hexanoyl-ACP + NAD+  (cytosol)
   Genes: g.30858.CDS.730

44. 5-methyl-hexanoyl-ACPmalonyl-[acyl-carrier-protein] C-acyltransferase (decarboxylating) (3OAS5M6)
   5-methyl-hexanoyl-ACP + H+ + Malonyl-[acyl-carrier protein] -> 7-methyl-3-oxo-octanoyl-ACP + acyl carrier protein + CO2  (cytosol)
   Genes: g.30858.CDS.1558 and g.30858.CDS.1423

45. 7-methyl-3-oxo-octanoyl-ACPNADP+ oxidoreductase (3OAR7M8)
   7-methyl-3-oxo-octanoyl-ACP + H+ + NADPH <-> 7-methyl-3-hydroxy-octanoyl-ACP + NADP+  (cytosol)
   Genes: g.30858.CDS.971 or g.30858.CDS.2245

46. 7-methyl-3-hydroxy-octanoyl-ACP hydro-lyase (3HAD7M8)
   7-methyl-3-hydroxy-octanoyl-ACP -> 7-methyl-trans-oct-2-enoyl-ACP + H2O  (cytosol)
   Genes: unknown gene

47. 7-methyl-trans-oct-2-enoyl-ACPNAD+ oxidoreductase (A-specific) (EAR7M8x)
   7-methyl-trans-oct-2-enoyl-ACP + H+ + NADH -> 7-methyl-octanoyl-ACP + NAD+  (cytosol)
   Genes: g.30858.CDS.730

48. 7-methyl-octanoyl-ACPmalonyl-[acyl-carrier-protein] C-acyltransferase (decarboxylating) (3OAS7M8)
   7-methyl-octanoyl-ACP + H+ + Malonyl-[acyl-carrier protein] -> 9-methyl-3-oxo-decanoyl-ACP + acyl carrier protein + CO2  (cytosol)
   Genes: g.30858.CDS.1558 and g.30858.CDS.1423

49. 9-methyl-3-oxo-decanoyl-ACPNADP+ oxidoreductase (3OAR9M10)
   9-methyl-3-oxo-decanoyl-ACP + H+ + NADPH <-> 9-methyl-3-hydroxy-decanoyl-ACP + NADP+  (cytosol)
   Genes: g.30858.CDS.2245 or g.30858.CDS.971

50. 9-methyl-3-hydroxy-decanoyl-ACP hydro-lyase (3HAD9M10)
   9-methyl-3-hydroxy-decanoyl-ACP -> 9-methyl-trans-dec-2-enoyl-ACP + H2O  (cytosol)
   Genes: unknown gene

51. 9-methyl-trans-dec-2-enoyl-ACPNAD+ oxidoreductase (A-specific) (EAR9M10x)
   9-methyl-trans-dec-2-enoyl-ACP + H+ + NADH -> 9-methyl-decanoyl-ACP + NAD+  (cytosol)
   Genes: g.30858.CDS.730

52. 9-methyl-decanoyl-ACPmalonyl-[acyl-carrier-protein] C-acyltransferase (decarboxylating) (3OAS9M10)
   9-methyl-decanoyl-ACP + H+ + Malonyl-[acyl-carrier protein] -> 11-methyl-3-oxo-dodecanoyl-ACP + acyl carrier protein + CO2  (cytosol)
   Genes: g.30858.CDS.1558 and g.30858.CDS.1423

53. 11-methyl-3-oxo-dodecanoyl-ACPNADP+ oxidoreductase (3OAR11M12)
   11-methyl-3-oxo-dodecanoyl-ACP + H+ + NADPH <-> 11-methyl-3-hydroxy-dodecanoyl-ACP + NADP+  (cytosol)
   Genes: g.30858.CDS.971 or g.30858.CDS.2245

54. 11-methyl-3-hydroxy-dodecanoyl-ACP hydro-lyase (3HAD11M12)
   11-methyl-3-hydroxy-dodecanoyl-ACP -> 11-methyl-trans-dodec-2-enoyl-ACP + H2O  (cytosol)
   Genes: unknown gene

55. 11-methyl-trans-dodec-2-enoyl-ACPNAD+ oxidoreductase (A-specific) (EAR11M12x)
   11-methyl-trans-dodec-2-enoyl-ACP + H+ + NADH -> 11-methyl-dodecanoyl-ACP + NAD+  (cytosol)
   Genes: g.30858.CDS.730

56. 4-methyl-3-oxo-hexanoyl-ACPmalonyl-[acyl-carrier-protein] C-acyltransferase (decarboxylating) (3OAS4M3O6)
   2-methylbutanoyl-ACP,2-methylbutyryl-ACP + H+ + Malonyl-[acyl-carrier protein] -> 4-methyl-3-oxo-hexanoyl-ACP + acyl carrier protein + CO2  (cytosol)
   Genes: g.30858.CDS.1423 and g.30858.CDS.1558

57. 4-methyl-3-oxo-hexanoyl-ACPNADP+ oxidoreductase (3OAR4M6)
   4-methyl-3-oxo-hexanoyl-ACP + H+ + NADPH <-> 4-methyl-3-hydroxy-hexanoyl-ACP + NADP+  (cytosol)
   Genes: g.30858.CDS.2245 or g.30858.CDS.971

58. 4-methyl-3-hydroxy-hexanoyl-ACP hydro-lyase (3HAD4M6)
   4-methyl-3-hydroxy-hexanoyl-ACP -> 4-methyl-trans-hex-2-enoyl-ACP + H2O  (cytosol)
   Genes: unknown gene

59. 4-methyl-trans-hex-2-enoyl-ACPNAD+ oxidoreductase (A-specific) (EAR4M6x)
   4-methyl-trans-hex-2-enoyl-ACP + H+ + NADH -> 4-methyl-hexanoyl-ACP + NAD+  (cytosol)
   Genes: g.30858.CDS.730

60. 4-methyl-hexanoyl-ACPmalonyl-[acyl-carrier-protein] C-acyltransferase (decarboxylating) (3OAS4M6)
   4-methyl-hexanoyl-ACP + H+ + Malonyl-[acyl-carrier protein] -> 6-methyl-3-oxo-octanoyl-ACP + acyl carrier protein + CO2  (cytosol)
   Genes: g.30858.CDS.1558 and g.30858.CDS.1423

61. 6-methyl-3-oxo-octanoyl-ACPNADP+ oxidoreductase (3OAR6M8)
   6-methyl-3-oxo-octanoyl-ACP + H+ + NADPH <-> 6-methyl-3-hydroxy-octanoyl-ACP + NADP+  (cytosol)
   Genes: g.30858.CDS.971 or g.30858.CDS.2245

62. 6-methyl-3-hydroxy-octanoyl-ACP hydro-lyase (3HAD6M8)
   6-methyl-3-hydroxy-octanoyl-ACP -> 6-methyl-trans-oct-2-enoyl-ACP + H2O  (cytosol)
   Genes: unknown gene

63. 6-methyl-trans-oct-2-enoyl-ACPNAD+ oxidoreductase (A-specific) (EAR6M8x)
   6-methyl-trans-oct-2-enoyl-ACP + H+ + NADH -> 6-methyl-octanoyl-ACP + NAD+  (cytosol)
   Genes: g.30858.CDS.730

64. 6-methyl-octanoyl-ACPmalonyl-[acyl-carrier-protein] C-acyltransferase (decarboxylating) (3OAS6M8)
   6-methyl-octanoyl-ACP + H+ + Malonyl-[acyl-carrier protein] -> 8-methyl-3-oxo-decanoyl-ACP + acyl carrier protein + CO2  (cytosol)
   Genes: g.30858.CDS.1558 and g.30858.CDS.1423

65. 8-methyl-3-oxo-decanoyl-ACPNADP+ oxidoreductase (3OAR8M10)
   8-methyl-3-oxo-decanoyl-ACP + H+ + NADPH <-> 8-methyl-3-hydroxy-decanoyl-ACP + NADP+  (cytosol)
   Genes: g.30858.CDS.971 or g.30858.CDS.2245

66. 8-methyl-3-hydroxy-decanoyl-ACP hydro-lyase (3HAD8M10)
   8-methyl-3-hydroxy-decanoyl-ACP -> 8-methyl-trans-dec-2-enoyl-ACP + H2O  (cytosol)
   Genes: unknown gene

67. 8-methyl-trans-dec-2-enoyl-ACPNAD+ oxidoreductase (A-specific) (EAR8M10x)
   8-methyl-trans-dec-2-enoyl-ACP + H+ + NADH -> 8-methyl-decanoyl-ACP + NAD+  (cytosol)
   Genes: g.30858.CDS.730

68. 8-methyl-decanoyl-ACPmalonyl-[acyl-carrier-protein] C-acyltransferase (decarboxylating) (3OAS8M10)
   8-methyl-decanoyl-ACP + H+ + Malonyl-[acyl-carrier protein] -> 10-methyl-3-oxo-dodecanoyl-ACP + acyl carrier protein + CO2  (cytosol)
   Genes: g.30858.CDS.1558 and g.30858.CDS.1423

69. 10-methyl-3-oxo-dodecanoyl-ACPNADP+ oxidoreductase (3OAR10M12)
   10-methyl-3-oxo-dodecanoyl-ACP + H+ + NADPH <-> 10-methyl-3-hydroxy-dodecanoyl-ACP + NADP+  (cytosol)
   Genes: g.30858.CDS.971 or g.30858.CDS.2245

70. 10-methyl-3-hydroxy-dodecanoyl-ACP hydro-lyase (3HAD10M12)
   10-methyl-3-hydroxy-dodecanoyl-ACP -> 10-methyl-trans-dodec-2-enoyl-ACP + H2O  (cytosol)
   Genes: unknown gene

71. 10-methyl-trans-dodec-2-enoyl-ACPNAD+ oxidoreductase (A-specific) (EAR10M12x)
   10-methyl-trans-dodec-2-enoyl-ACP + H+ + NADH -> 10-methyl-dodecanoyl-ACP + NAD+  (cytosol)
   Genes: g.30858.CDS.730

72. 4-methyl-pentanoyl-ACPmalonyl-[acyl-carrier-protein] C-acyltransferase (decarboxylating) (3OAS4M5)
   4-methyl-pentanoyl-ACP + H+ + Malonyl-[acyl-carrier protein] -> 6-methyl-3-oxo-heptanoyl-ACP + acyl carrier protein + CO2  (cytosol)
   Genes: g.30858.CDS.1423 and g.30858.CDS.1558

73. 6-methyl-3-oxo-heptanoyl-ACPNADP+ oxidoreductase (3OAR6M7)
   6-methyl-3-oxo-heptanoyl-ACP + H+ + NADPH <-> 6-methyl-3-hydroxy-heptanoyl-ACP + NADP+  (cytosol)
   Genes: g.30858.CDS.2245 or g.30858.CDS.971

74. 3-oxoacyl-[acyl-carrier-protein] synthase (n-C6:0) (3OAS60), EC 2.3.1.86
   Butyryl-ACP (n-C4:0ACP) + H+ + Malonyl-[acyl-carrier protein] -> 3-Oxohexanoyl-[acyl-carrier protein] + acyl carrier protein + CO2  (cytosol)
   Genes: g.30858.CDS.1558 and g.30858.CDS.1423

75. 3-oxoacyl-[acyl-carrier-protein] reductase (n-C6:0) (3OAR60), EC 1.1.1.100, 2.3.1.-, 2.3.1.85
   3-Oxohexanoyl-[acyl-carrier protein] + H+ + NADPH <-> (R)-3-Hydroxyhexanoyl-[acyl-carrier protein] + NADP+  (cytosol)
   Genes: g.30858.CDS.971 or g.30858.CDS.2245

76. 6-methyl-heptanoyl-ACPmalonyl-[acyl-carrier-protein] C-acyltransferase (decarboxylating) (3OAS6M7)
   6-methyl-heptanoyl-ACP + H+ + Malonyl-[acyl-carrier protein] -> 8-methyl-3-oxo-nonanoyl-ACP + acyl carrier protein + CO2  (cytosol)
   Genes: g.30858.CDS.1423 and g.30858.CDS.1558

77. 8-methyl-3-oxo-nonanoyl-ACPNADP+ oxidoreductase (3OAR8M9)
   8-methyl-3-oxo-nonanoyl-ACP + H+ + NADPH <-> 8-methyl-3-hydroxy-nonanoyl-ACP + NADP+  (cytosol)
   Genes: g.30858.CDS.2245 or g.30858.CDS.971

78. 3-oxoacyl-[acyl-carrier-protein] synthase (n-C8:0) (3OAS80), EC 2.3.1.86
   H+ + Hexanoyl-ACP (n-C6:0ACP) + Malonyl-[acyl-carrier protein] -> 3-Oxooctanoyl-[acyl-carrier protein] + acyl carrier protein + CO2  (cytosol)
   Genes: g.30858.CDS.1558 and g.30858.CDS.1423

79. 3-oxoacyl-[acyl-carrier-protein] reductase (n-C8:0) (3OAR80), EC 1.1.1.100, 2.3.1.-, 2.3.1.85
   3-Oxooctanoyl-[acyl-carrier protein] + H+ + NADPH <-> (R)-3-Hydroxyoctanoyl-[acyl-carrier protein] + NADP+  (cytosol)
   Genes: g.30858.CDS.2245 or g.30858.CDS.971

80. 8-methyl-nonanoyl-ACPmalonyl-[acyl-carrier-protein] C-acyltransferase (decarboxylating) (3OAS8M9)
   8-methyl-nonanoyl-ACP + H+ + Malonyl-[acyl-carrier protein] -> 10-methyl-3-oxo-undecanoyl-ACP + acyl carrier protein + CO2  (cytosol)
   Genes: g.30858.CDS.1558 and g.30858.CDS.1423

81. 10-methyl-3-oxo-undecanoyl-ACPNADP+ oxidoreductase (3OAR10M11)
   10-methyl-3-oxo-undecanoyl-ACP + H+ + NADPH <-> 10-methyl-3-hydroxy-undecanoyl-ACP + NADP+  (cytosol)
   Genes: g.30858.CDS.2245 or g.30858.CDS.971

82. beta-ketoacyl-ACP synthase (KAS14), EC 2.3.1.-, 2.3.1.179, 2.3.1.180
   Acetyl-ACP + H+ + Malonyl-[acyl-carrier protein] -> acyl carrier protein + Acetoacetyl-ACP + CO2  (cytosol)
   Genes: g.30858.CDS.1423 and g.30858.CDS.1558

83. 3-oxoacyl-[acyl-carrier-protein] reductase (n-C4:0) (3OAR40), EC 1.1.1.100
   Acetoacetyl-ACP + H+ + NADPH <-> (3R)-3-Hydroxyacyl-[acyl-carrier protein] + NADP+  (cytosol)
   Genes: g.30858.CDS.2245 or g.30858.CDS.971

84. 3-hydroxy-palmetoyl-ACP synthesis (KAS_HP)
   2 H+ + Malonyl-[acyl-carrier protein] + Myristoyl-ACP (n-C14:0ACP) + NADPH -> R-3-hydroxypalmitoyl-[acyl-carrier protein] + acyl carrier protein + CO2 + NADP+  (cytosol)

85. 10-methyl-trans-undec-2-enoyl-ACPNAD+ oxidoreductase (A-specific) (EAR10M11x)
   10-methyl-trans-undec-2-enoyl-ACP + H+ + NADH -> 10-methyl-undecanoyl-ACP + NAD+  (cytosol)
   Genes: g.30858.CDS.730

86. enoyl-[acyl-carrier-protein] reductase (NADH) (n-C12:0) (EAR120x), EC 2.3.1.-
   H+ + NADH + trans-Dodec-2-enoyl-[acyl-carrier protein] -> Dodecanoyl-ACP (n-C12:0ACP) + NAD+  (cytosol)
   Genes: g.30858.CDS.730

87. 12-methyl-trans-tridec-2-enoyl-ACPNAD+ oxidoreductase (A-specific) (EAR12M13x)
   12-methyl-trans-tridec-2-enoyl-ACP + H+ + NADH -> 12-methyl-tridecanoyl-ACP + NAD+  (cytosol)
   Genes: g.30858.CDS.730

88. enoyl-[acyl-carrier-protein] reductase (NADH) (n-C14:0) (EAR140x), EC 2.3.1.-
   H+ + NADH + trans-Tetradec-2-enoyl-[acyl-carrier protein] -> Myristoyl-ACP (n-C14:0ACP) + NAD+  (cytosol)
   Genes: g.30858.CDS.730

89. 14-methyl-trans-pentadec-2-enoyl-ACPNAD+ oxidoreductase (A-specific) (EAR14M15x)
   14-methyl-trans-pentadec-2-enoyl-ACP + H+ + NADH -> 14-methyl-pentadecanoyl-ACP + NAD+  (cytosol)
   Genes: g.30858.CDS.730

90. enoyl-[acyl-carrier-protein] reductase (NADH) (n-C16:0) (EAR160x), EC 1.3.1.9
   H+ + NADH + trans-Hexadec-2-enoyl-[acyl-carrier protein] -> NAD+ + Palmitoyl-ACP (n-C16:0ACP)  (cytosol)
   Genes: g.30858.CDS.730

91. enoyl-[acyl-carrier-protein] reductase (NADH) (n-C18:0) (EAR180x), EC 1.3.1.9
   H+ + NADH + trans-octadec-2-enoyl-[acyl-carrier protein] -> NAD+ + Octadecanoyl-ACP (n-C18:0ACP)  (cytosol)
   Genes: g.30858.CDS.730

92. enoyl-[acyl-carrier-protein] reductase (NADH) (n-C4:0) (EAR40x), EC 2.3.1.-
   But-2-enoyl-[acyl-carrier protein] + H+ + NADH -> Butyryl-ACP (n-C4:0ACP) + NAD+  (cytosol)
   Genes: g.30858.CDS.730

93. 4-methyl-trans-pent-2-enoyl-ACPNAD+ oxidoreductase (A-specific) (EAR4M5x)
   4-methyl-trans-pent-2-enoyl-ACP + H+ + NADH -> 4-methyl-pentanoyl-ACP + NAD+  (cytosol)
   Genes: g.30858.CDS.730

94. enoyl-[acyl-carrier-protein] reductase (NADH) (n-C6:0) (EAR60x), EC 2.3.1.-
   H+ + NADH + trans-Hex-2-enoyl-[acyl-carrier protein] -> Hexanoyl-ACP (n-C6:0ACP) + NAD+  (cytosol)
   Genes: g.30858.CDS.730

95. 6-methyl-trans-hept-2-enoyl-ACPNAD+ oxidoreductase (A-specific) (EAR6M7x)
   6-methyl-trans-hept-2-enoyl-ACP + H+ + NADH -> 6-methyl-heptanoyl-ACP + NAD+  (cytosol)
   Genes: g.30858.CDS.730

96. enoyl-[acyl-carrier-protein] reductase (NADH) (n-C8:0) (EAR80x), EC 2.3.1.-
   H+ + NADH + trans-Oct-2-enoyl-[acyl-carrier protein] -> NAD+ + Octanoyl-ACP (n-C8:0ACP)  (cytosol)
   Genes: g.30858.CDS.730

97. 8-methyl-trans-non-2-enoyl-ACPNAD+ oxidoreductase (A-specific) (EAR8M9x)
   8-methyl-trans-non-2-enoyl-ACP + H+ + NADH -> 8-methyl-nonanoyl-ACP + NAD+  (cytosol)
   Genes: g.30858.CDS.730

98. fatty-acid--CoA ligase (tetradecanoate) (FACOAL140)
   ATP + CoA + tetradecanoate (n-C14:0) <-> AMP + Diphosphate + Tetradecanoyl-CoA (n-C14:0CoA)  (cytosol)
   Genes: g.30858.CDS.847 or g.30858.CDS.2353

99. fatty-acid--CoA ligase (hexadecanoate) (FACOAL160), EC 6.2.1.3
   ATP + CoA + Hexadecanoate (n-C16:0) <-> AMP + Palmitoyl-CoA (n-C16:0CoA) + Diphosphate  (cytosol)
   Genes: g.30858.CDS.2353 or g.30858.CDS.847

100. Fatty-Acid- Coenzyme A Ligase (Hexadecenoate) (FACOAL161)
   ATP + CoA + Hexadecenoate (n-C16:1) <-> AMP + Hexadecenoyl-CoA (n-C16:1CoA) + Diphosphate  (cytosol)
   Genes: g.30858.CDS.847 or g.30858.CDS.2353

101. fatty-acid--CoA ligase (octadecanoate) (FACOAL180), EC 6.2.1.3
   ATP + CoA + octadecanoate (n-C18:0) <-> AMP + Diphosphate + Stearoyl-CoA (n-C18:0CoA)  (cytosol)
   Genes: g.30858.CDS.2353 or g.30858.CDS.847

102. fatty-acid--CoA ligase (octadecenoate) (FACOAL181)
   ATP + CoA + octadecenoate (n-C18:1) <-> AMP + Octadecenoyl-CoA (n-C18:1CoA) + Diphosphate  (cytosol)
   Genes: g.30858.CDS.2353 or g.30858.CDS.847

103. fatty-acid--CoA ligase (ANTEISO15) (FACOALAI15)
   ATP + CoA + Fatty acid (Anteiso-C15:0) <-> fa4coa,Anteiso-C15:0 CoA Anteisopentadecanoyl-CoA + AMP + Diphosphate  (cytosol)
   Genes: g.30858.CDS.847 or g.30858.CDS.2353

104. fatty-acid--CoA ligase (ANTEISO17) (FACOALAI17)
   ATP + CoA + Fatty acid (Anteiso-C17:0) <-> fa12coa,Anteiso-C17:0 CoA Anteisoheptadecanoyl-CoA + AMP + Diphosphate  (cytosol)
   Genes: g.30858.CDS.847 or g.30858.CDS.2353

105. fatty-acid--CoA ligase (ISO14) (FACOALI14)
   ATP + CoA + Fatty acid (Iso-C14:0) <-> AMP + fa1coa,Iso-C14:0 CoA Isotetradecanoyl-CoA + Diphosphate  (cytosol)
   Genes: g.30858.CDS.2353 or g.30858.CDS.847

106. fatty-acid--CoA ligase (ISO15) (FACOALI15)
   ATP + CoA + Fatty acid (Iso-C15:0) <-> AMP + fa3coa,Iso-C15:0 CoA Isopentadecanoyl-CoA + Diphosphate  (cytosol)
   Genes: g.30858.CDS.2353 or g.30858.CDS.847

107. fatty-acid--CoA ligase (ISO16) (FACOALI16)
   ATP + CoA + Fatty acid (iso-C16:0) <-> AMP + fa6coa,Iso-C16:0 CoA Isohexadecanoyl-CoA + Diphosphate  (cytosol)
   Genes: g.30858.CDS.2353 or g.30858.CDS.847

108. fatty-acid--CoA ligase (ISO17) (FACOALI17)
   ATP + CoA + Fatty acid (Iso-C17:0) <-> AMP + fa11coa, Iso-C17:0 CoA Isoheptadecanoyl-CoA + Diphosphate  (cytosol)
   Genes: g.30858.CDS.847 or g.30858.CDS.2353